One subsystem of AGORA2 Cutibacterium acnes J165, a genome-scale metabolic model of Cutibacterium acnes J165, version 2.01: 14 reactions and 20 genes.

reaction | equation | compartment | EC | gene rule | PMID
3-deoxy-D-arabino-heptulosonate 7-phosphate synthetase | D-Erythrose 4-phosphate + H2O + Phosphoenolpyruvate => 2-Dehydro-3-deoxy-D-arabino-heptonate 7-phosphate + phosphate | cytosol | 4.1.2.15 | HMPREF9207_RS09450 and unknown genes | -
3-dehydroquinate synthase | 2-Dehydro-3-deoxy-D-arabino-heptonate 7-phosphate => 3-Dehydroquinate + phosphate | cytosol | 4.2.3.4 | HMPREF9207_RS02250 or WP_002515707.1 or WP_002516868.1 | -
3-dehydroquinate dehydratase, irreversible | 3-Dehydroquinate => 3-Dehydroshikimate + H2O | cytosol | 4.2.1.10 | HMPREF9207_RS05225 or WP_002516132.1 | -
shikimate dehydrogenase | 3-Dehydroshikimate + H+ + NADPH <=> NADP+ + Shikimate | cytosol | 1.1.1.25 | HMPREF9207_RS02265 or WP_002516773.1 | -
shikimate kinase | ATP + Shikimate => ADP + H+ + Shikimate 5-phosphate | cytosol | 2.7.1.71 | 679195.3.1882_1.peg | -
3-phosphoshikimate 1-carboxyvinyltransferase | Phosphoenolpyruvate + Shikimate 5-phosphate <=> 5-O-(1-Carboxyvinyl)-3-phosphoshikimate + phosphate | cytosol | 2.5.1.19 | 679195.3.1969_6.peg | -
chorismate synthase | 5-O-(1-Carboxyvinyl)-3-phosphoshikimate => chorismate + phosphate | cytosol | 4.2.3.5 | 679195.3.1881_9.peg | -
chorismate mutase | chorismate => Prephenate | cytosol | 5.4.99.5 | 679195.3.1025_10.peg | -
L-arogenate:2-oxoglutarate aminotransferase | L-Arogenate + Oxaloacetate <=> L-aspartate + Prephenate | cytosol | 2.6.1.57 | 679195.3.1727_20.peg or 679195.3.529_21.peg or 679195.3.530_21.peg or 679195.3.837_17.peg | -
prephenate dehydratase | H+ + Prephenate => CO2 + H2O + keto-phenylpyruvate | cytosol | 4.2.1.51 | 679195.3.1481_13.peg | -
Phenylalanine Transaminase | 2-Oxoglutarate + L-phenylalanine <=> L-glutamate + keto-phenylpyruvate | cytosol | 2.6.1.1, 2.6.1.42, 2.6.1.5, 2.6.1.57, 2.6.1.58, 2.6.1.9 | 679195.3.1727_20.peg or 679195.3.529_21.peg or 679195.3.530_21.peg or 679195.3.837_17.peg | -
2-hydroxy-6-ketonona-2,4-dienedioic acid hydrolase | H2O + 2-Hydroxy-6-oxonona-2,4-diene-1,9-dioate => H+ + 2-Oxopent-4-enoate + Succinate | cytosol | 3.7.1.- | HMPREF9207_RS10335 | -
2-hydroxy-6-ketononotrienedioate hydrolase | H2O + 2-hydroxy-6-ketononatrienedioate => Fumarate + H+ + 2-Oxopent-4-enoate | cytosol | 3.7.1.14 | HMPREF9207_RS10335 | -
L-Phenylalanine ammonia-lyase | L-phenylalanine <=> trans-Cinnamate + Ammonium | cytosol | - | WP_002518175.1 or HMPREF9207_RS04355 | -

Genes: 679195.3.1025_10.peg, 679195.3.1881_9.peg, HMPREF9207_RS09450, HMPREF9207_RS02250, WP_002515707.1, WP_002516868.1, HMPREF9207_RS05225, WP_002516132.1, HMPREF9207_RS10335, 679195.3.1727_20.peg, 679195.3.529_21.peg, 679195.3.530_21.peg, 679195.3.837_17.peg, 679195.3.1481_13.peg, 679195.3.1969_6.peg, WP_002518175.1, HMPREF9207_RS04355, HMPREF9207_RS02265, WP_002516773.1, 679195.3.1882_1.peg

Subsystem: Phenylalanine metabolism